Pyruvate metabolism in Propionibacterium acidifaciens DSM 21887
Subsystem of AGORA2 Propionibacterium acidifaciens DSM 21887, a genome-scale metabolic model of Propionibacterium acidifaciens DSM 21887, version 2.01. It holds 13 reactions and 16 genes.
Reactions are grouped by the subsystem they have in other AGORA2 strains.

- Aminoacetaldehyde + H2O + NAD+ ⇌ Glycine + 2 H+ + NADH in the cytoplasm. aldehyde dehydrogenase (aminoacetaldehyde, nad[c]) (EC 1.2.1.3), encoded by K336_RS17665.
- D-Glyceraldehyde + H+ + NADH ⇌ Glycerol + NAD+ in the cytoplasm. alcohol dehydrogenase (glycerol) (EC 1.1.1.1), encoded by K336_RS0108555 or K336_RS0101525.
- glycerone + Phosphoenolpyruvate → Dihydroxyacetone phosphate + Pyruvate in the cytoplasm. Dihydroxyacetone phosphotransferase (EC 2.7.1.121), encoded by K336_RS0106535 or K336_RS0106535 or K336_RS0106540 or K336_RS0106545.
- 2 Ferricytochrome c + L-lactate ⇌ 2 Ferrocytochrome C + 2 H+ + Pyruvate in the cytoplasm. L-Lactate dehydrogenase, reversible (EC 1.1.2.3), encoded by K336_RS0110635.
- CoA + Pyruvate → Acetyl-CoA + Formate in the cytoplasm. pyruvate formate lyase (EC 2.3.1.54), encoded by K336_RS0102910 or K336_RS0102905 or K336_RS0102900.
- Acetyl-CoA + Carboxybiotin-carboxyl-carrier protein → Holocarboxylase (biotin covalent bound to Lys residue of apoC) + Malonyl-CoA in the cytoplasm. Acetyl-CoA:carbon-dioxide ligase (ADP-forming) (EC 6.4.1.2), encoded by K336_RS0110305 and K336_RS0110305.
- Acetyl-CoA + CO2 + Reduced ferredoxin ⇌ CoA + Oxidized ferredoxin + H+ + Pyruvate in the cytoplasm. Pyruvate-flavodoxin oxidoreductase (EC 1.2.7.-) (EC 1.2.7.1), encoded by K336_RS0101590.
- Acetyl-CoA + phosphate ⇌ Acetyl phosphate + CoA in the cytoplasm. phosphotransacetylase (EC 2.3.1.8), encoded by K336_RS0104425.
- Acetate + ATP ⇌ Acetyl phosphate + ADP in the cytoplasm. acetate kinase (EC 2.7.2.1), encoded by K336_RS0104430.
- Acetyl phosphate + H2O → Acetate + H+ + phosphate in the cytoplasm. acylphosphatase (2) (EC 3.6.1.7), encoded by K336_RS0104160.
- H2O + (R)-S-lactoylglutathionate(1-) → Reduced glutathione + H+ + D-lactate in the cytoplasm. Hydroxyacylglutathione Hydrolase (EC 3.1.2.6), encoded by K336_RS0101315.
- L-lactate + Ubiquinone-8 → Pyruvate + Ubiquinol-8 in the cytoplasm. L-Lactate dehydrogenase (ubiquinone) (EC 1.1.2.3), encoded by K336_RS0110635.
- L-lactate + Menaquinone 8 → Menaquinol 8 + Pyruvate in the cytoplasm. L-Lactate dehydrogenase (menaquinone) (EC 1.1.2.3), encoded by K336_RS0110635.